Fatty acid biosynthesis in Lactiplantibacillus plantarum
Subsystem of Lactobacillus plantarum strain FlyG9.2.5 (Tjmoutinho/Lactobacillus), a genome-scale metabolic model of Lactiplantibacillus plantarum. It holds 18 reactions and 5 genes.
The model file names no subsystems; reactions are grouped by the subsystem or pathway that their identifiers have in BiGG, VMH, KEGG or MetaCyc, so a group may be only a fragment of its pathway.

1. Dodecanoyl-[acyl-carrier protein]:malonyl-CoA C-acyltransferase(decarboxylating, oxoacyl- and enoyl-reducing) (rxn05324_c), EC 1.3.1.9, 2.3.1.86
   NADH + 2 H+ + (2E)-Dodecenoyl-[acp] -> NAD + Dodecanoyl-ACP  (cytosol)
   Genes: 1590_._611_._peg_._34

2. dodecanoyl-[acyl-carrier-protein]:malonyl-[acyl-carrier-protein] C-acyltransferase (decarboxylating) (rxn05345_c), EC 2.3.1.179, 2.3.1.180, 2.3.1.41
   Dodecanoyl-ACP + Malonyl-acyl-carrierprotein- -> CO2 + 3-oxotetradecanoyl-acp + ACP  (cytosol)
   Genes: (1590_._611_._peg_._23 or 1590_._611_._peg_._930) and 1590_._611_._peg_._27

3. [Acyl-carrier-protein] acetyltransferase (rxn05458_c)
   CoA + H+ + hexadecanoyl-acp <-> Palmitoyl-CoA + ACP  (cytosol)
   Genes: 1590_._611_._peg_._25

4. Malonyl-CoA:[acyl-carrier-protein] S-malonyltransferase (rxn05465_c), EC 2.3.1.39, 2.3.1.85, 2.3.1.86
   H+ + Malonyl-CoA + ACP <-> CoA + Malonyl-acyl-carrierprotein-  (cytosol)
   Genes: 1590_._611_._peg_._25

5. butyryl-[acyl-carrier protein]:malonyl-[acyl-carrier-protein] C-acyltransferase (decarboxylating) (rxn05346_c), EC 2.3.1.179, 2.3.1.180, 2.3.1.41
   Butyryl-ACP + Malonyl-acyl-carrierprotein- -> CO2 + 3-Oxohexanoyl-[acp] + ACP  (cytosol)
   Genes: (1590_._611_._peg_._23 or 1590_._611_._peg_._930) and 1590_._611_._peg_._27

6. acetyl-CoA:[acyl-carrier-protein] S-acetyltransferase (rxn05349_c), EC 2.3.1.179, 2.3.1.180, 2.3.1.38
   Acetyl-CoA + ACP <-> CoA + Acetyl-ACP  (cytosol)
   Genes: (1590_._611_._peg_._23 or 1590_._611_._peg_._930) and 1590_._611_._peg_._27

7. Acyl-[acyl-carrier-protein]:malonyl-[acyl-carrier-protein] C-acyltransferase (decarboxylating) (rxn05347_c), EC 2.3.1.179, 2.3.1.180, 2.3.1.41
   Malonyl-acyl-carrierprotein- + Acetyl-ACP -> CO2 + Acetoacetyl-ACP + ACP  (cytosol)
   Genes: (1590_._611_._peg_._23 or 1590_._611_._peg_._930) and 1590_._611_._peg_._27

8. hexanoyl-[acyl-carrier protein]:malonyl-[acyl-carrier-protein] C-acyltransferase (decarboxylating) (rxn05350_c), EC 2.3.1.179, 2.3.1.180, 2.3.1.41
   H+ + Hexanoyl-ACP + Malonyl-acyl-carrierprotein- -> CO2 + 3-oxooctanoyl-acp + ACP  (cytosol)
   Genes: (1590_._611_._peg_._23 or 1590_._611_._peg_._930) and 1590_._611_._peg_._27

9. Decanoyl-[acyl-carrier protein]:malonyl-[acyl-carrier-protein] C-acyltransferase (decarboxylating) (rxn05348_c), EC 2.3.1.179, 2.3.1.180, 2.3.1.41
   Decanoyl-ACP + Malonyl-acyl-carrierprotein- -> CO2 + 3-oxododecanoyl-acp + ACP  (cytosol)
   Genes: (1590_._611_._peg_._23 or 1590_._611_._peg_._930) and 1590_._611_._peg_._27

10. Tetradecanoyl-[acyl-carrier protein]:malonyl-[acyl-carrier-protein] C-acyltransferase (decarboxylating) (rxn05344_c), EC 2.3.1.179, 2.3.1.180, 2.3.1.41
   Myristoyl-ACP + Malonyl-acyl-carrierprotein- -> CO2 + 3-oxohexadecanoyl-acp + ACP  (cytosol)
   Genes: (1590_._611_._peg_._23 or 1590_._611_._peg_._930) and 1590_._611_._peg_._27

11. Octanoyl-[acyl-carrier protein]:malonyl-[acyl-carrier-protein] C-acyltransferase (decarboxylating) (rxn05343_c), EC 2.3.1.179, 2.3.1.180, 2.3.1.41
   Octanoyl-ACP + Malonyl-acyl-carrierprotein- -> CO2 + 3-oxodecanoyl-acp + ACP  (cytosol)
   Genes: (1590_._611_._peg_._23 or 1590_._611_._peg_._930) and 1590_._611_._peg_._27

12. Decanoyl-[acyl-carrier protein]:malonyl-CoA C-acyltransferase(decarboxylating, oxoacyl- and enoyl-reducing) (rxn05327_c), EC 1.3.1.9, 2.3.1.86
   NADH + 2 H+ + (2E)-Decenoyl-[acp] -> NAD + Decanoyl-ACP  (cytosol)
   Genes: 1590_._611_._peg_._34

13. Butyryl-[acyl-carrier protein]:malonyl-CoA C-acyltransferase(decarboxylating, oxoacyl- and enoyl-reducing) (rxn05322_c), EC 1.3.1.9, 2.3.1.86
   NADH + 2 H+ + But-2-enoyl-[acyl-carrier protein] -> NAD + Butyryl-ACP  (cytosol)
   Genes: 1590_._611_._peg_._34

14. rxn07579 (rxn07579_c), EC 1.3.1.-, 1.3.1.9
   NADH + H+ + (2E)-Octadecenoyl-[acp] <-> NAD + Stearoyl-[acyl-carrier protein]  (cytosol)
   Genes: 1590_._611_._peg_._34

15. Octanoyl-[acyl-carrier protein]:malonyl-CoA C-acyltransferase(decarboxylating, oxoacyl- and enoyl-reducing) (rxn05325_c), EC 1.3.1.9, 2.3.1.86
   NADH + H+ + (2E)-Octenoyl-[acp] -> NAD + Octanoyl-ACP  (cytosol)
   Genes: 1590_._611_._peg_._34

16. Hexadecanoyl-[acyl-carrier protein]:malonyl-CoA C-acyltransferase(decarboxylating, oxoacyl- and enoyl-reducing) (rxn05328_c), EC 1.3.1.9, 2.3.1.86
   NADH + H+ + (2E)-Hexadecenoyl-[acp] -> NAD + hexadecanoyl-acp  (cytosol)
   Genes: 1590_._611_._peg_._34

17. Tetradecanoyl-[acyl-carrier protein]:malonyl-CoA C-acyltransferase(decarboxylating, oxoacyl- and enoyl-reducing) (rxn05323_c), EC 1.3.1.9, 2.3.1.86
   NADH + 2 H+ + (2E)-Tetradecenoyl-[acp] -> NAD + Myristoyl-ACP  (cytosol)
   Genes: 1590_._611_._peg_._34

18. Hexanoyl-[acyl-carrier protein]:malonyl-CoA C-acyltransferase(decarboxylating, oxoacyl- and enoyl-reducing) (rxn05326_c), EC 1.3.1.9, 2.3.1.86
   NADH + H+ + (2E)-Hexenoyl-[acp] -> NAD + Hexanoyl-ACP  (cytosol)
   Genes: 1590_._611_._peg_._34